A KEGG organism pathway
Organism: Lactococcus lactis subsp. lactis Il1403 (Prokaryotes > Bacteria > Bacilli > Lactococcus)
Genes are placed on KEGG's reference pathway by orthology. The organism may not use every step.

Genes:
* dnaQ (L9094): DNA polymerase III, epsilon chain [K02342; EC 2.7.7.7]
* dnaE (L0307): DNA polymerase III, alpha chain 2 [K02337; EC 2.7.7.7]
* polC (L0278): DNA polymerase III, alpha chain [K03763; EC 2.7.7.7]
* dnaH (L0279): DNA polymerase III, subunits beta and tau [K02343; EC 2.7.7.7]
* holB (L0280): DNA polymerase III, delta subunit [K02341; EC 2.7.7.7]
* yraC (L102491): hypothetical protein [K02340; EC 2.7.7.7]
* dnaN (L0275): DNA polymerase III, beta chain [K02338; EC 2.7.7.7]
* dnaC (L0286): replicative DNA helicase [K02314; EC 5.6.2.3]
* dnaG (L0269): DNA primase [K02316; EC 2.7.7.101]
* ssbA (L0299): single-strand binding protein [K03111]
* pi212 (L0300): prophage pi2 protein 12, single strand binding protein [K03111]
* pi348 (L0301): prophage pi3 protein 48, single strand binding helix destabilising protein [K03111]
* ssbB (L0302): single-strand binding protein [K03111]
* rnhB (L0320): ribonuclease HII [K03470; EC 3.1.26.4]
* rnhA (L132875): ribonuclease HII [K03471; EC 3.1.26.4]
* polA (L0270): DNA polymerase I [K02335; EC 2.7.7.7]
* ligA (L0304): DNA ligase [K01972; EC 6.5.1.2]

The pathway described above: DNA replication - Lactococcus lactis subsp. lactis Il1403
KEGG pathway lla03030
Class: Genetic Information Processing > Replication and repair

A complex network of interacting proteins and enzymes is required for DNA replication. Generally, DNA replication follows a multistep enzymatic pathway. At the DNA replication fork, a DNA helicase (DnaB or MCM complex) precedes the DNA synthetic machinery and unwinds the duplex parental DNA in cooperation with the SSB or RPA. On the leading strand, replication occurs continuously in a 5 to 3 direction, whereas on the lagging strand, DNA replication occurs discontinuously by synthesis and joining of short Okazaki fragments. In prokaryotes, the leading strand replication apparatus consists of a DNA polymerase (pol III core), a sliding clamp (beta), and a clamp loader (gamma delta complex). The DNA primase (DnaG) is needed to form RNA primers. Normally, during replication of the lagging-strand DNA template, an RNA primer is removed either by an RNase H or by the 5 to 3 exonuclease activity of DNA pol I, and the DNA ligase joins the Okazaki fragments. In eukaryotes, three DNA polymerases (alpha, delta, and epsilon) have been identified. DNA primase forms a permanent complex with DNA polymerase alpha. PCNA and RFC function as a clamp and a clamp loader. FEN 1 and RNase H1 remove the RNA from the Okazaki fragments and DNA ligase I joins the DNA.
